AGORA2 Escherichia coli 09BKT078844: Unassigned
Organism: Escherichia coli 09BKT078844
5 reactions and 8 genes.

- ATP + H+ + Propionate → Propinol adenylate + Diphosphate in the cytosol. Propanoate:CoA ligase (AMP-forming) irreversible, encoded by WP_000078217.1 or BC27_RS01610.
- Propinol adenylate + CoA ⇌ AMP + H+ + Propanoyl-CoA in the cytosol. Propinol Adenylate:Coa Ligase (AMP-Forming) Ec:6.2.1.17 Ec:6.2.1.1, encoded by BC27_RS01610 or WP_000078217.1.
- ATP + D-glycerate → 3-Phospho-D-glycerate + ADP + H+ in the cytosol. ATP:(R)-Glycerate 3-Phosphotransferase Ec:2.7.1.31, encoded by (BC27_RS21410 or WP_001301934.1 or WP_000706350.1) or (BC27_RS09890 or BC27_RS14375).
- Isocitrate + NADP+ ⇌ oxalatosuccinate(3-) + H+ + NADPH in the cytosol. Isocitrate:NADP+ Oxidoreductase (Decarboxylating) Ec:1.1.1.42, encoded by BC27_RS17150.
- oxalatosuccinate(3-) + H+ → 2-Oxoglutarate + CO2 in the cytosol. Oxalosuccinate:NADP+ Oxidoreductase (Decarboxylating) Ec:1.1.1.42, encoded by BC27_RS17150.

Genes: BC27_RS17150, BC27_RS01610, WP_000078217.1, BC27_RS21410, WP_001301934.1, WP_000706350.1, BC27_RS09890, BC27_RS14375